AGORA2 Streptococcus agalactiae BSU451: Pentose phosphate pathway
Organism: Streptococcus agalactiae BSU451
19 reactions and 35 genes.

reaction | equation | compartment | EC | gene rule | PMID
5DGLCNR: 5-dehydro-D-gluconate reductase | 5-Dehydro-D-gluconate + H+ + NADPH ⇌ D-gluconate + NADP+ | cytosol | 1.1.1.69 | dhuD | -
DRBK: Deoxyribokinase | ATP + 2-deoxy-D-ribose → 2-deoxy-D-ribose 5-phosphate(2-) + ADP + H+ | cytosol | 2.7.1.15 | rbsK or SAG0101_RS111120 | -
DRPAr: 2-Deoxy-D-ribose-5-phosphate acetaldehyde-lyase | 2-deoxy-D-ribose 5-phosphate(2-) ⇌ Acetaldehyde + Glyceraldehyde 3-phosphate | cytosol | 4.1.2.4 | SAG0101_RS111340 | -
EDA_R: 2-dehydro-3-deoxy-D-gluconate-6-phosphate | 2-Dehydro-3-deoxy-D-gluconate 6-phosphate ⇌ Glyceraldehyde 3-phosphate + Pyruvate | cytosol | 4.1.2.14 | 1105232.3.1431_1.peg or 1105232.3.1640_1.peg | -
TALA: Transaldolase | Glyceraldehyde 3-phosphate + Sedoheptulose 7-phosphate ⇌ D-Erythrose 4-phosphate + D-Fructose 6-phosphate | cytosol | 2.2.1.2 | 1105232.3.1684_41.peg or 1105232.3.961_41.peg | -
FBA3: Sedoheptulose 1,7-bisphosphate D-glyceraldehyde-3-phosphate-lyase | Sedoheptulose 1,7-bisphosphate ⇌ Dihydroxyacetone phosphate + D-Erythrose 4-phosphate | cytosol | 4.1.2.13 | SAG0101_RS111080 | -
TKT2: Transketolase | D-Erythrose 4-phosphate + D-xylulose 5-phosphate(2-) ⇌ D-Fructose 6-phosphate + Glyceraldehyde 3-phosphate | cytosol | 2.2.1.1 | 1105232.3.31_43.peg or 1105232.3.32_44.peg or 1105232.3.907_42.peg | -
TKT1: Transketolase | alpha-D-Ribose 5-phosphate + D-xylulose 5-phosphate(2-) ⇌ Glyceraldehyde 3-phosphate + Sedoheptulose 7-phosphate | cytosol | 2.2.1.1 | 1105232.3.31_43.peg or 1105232.3.32_44.peg or 1105232.3.907_42.peg | -
PFK_3: ATPSedoheptulose 7-phosphate 1-phosphotransferase | ATP + Sedoheptulose 7-phosphate → ADP + H+ + Sedoheptulose 1,7-bisphosphate | cytosol | 2.7.1.11 | SAG0101_RS115155 or SAG0101_RS113030 | -
r0570: 2-Deoxy-D-Ribose 1-Phosphate 1, 5-Phosphomutase Ec:5.4.2.7 | 2-Deoxy-D-ribose 1-phosphate ⇌ 2-deoxy-D-ribose 5-phosphate(2-) | cytosol | 5.4.2.7 | WP_000077187.1_A or SAG0101_RS120620 or SAG0101_RS113680 or WP_017646961.1_B or WP_017646961.1_A or SAG0101_RS116340 or WP_000077187.1_B or SAG0101_RS111335 | -
HMR_9800: ATP:Sedoheptulose 1-Phosphotransferase | Sedoheptulose + ATP ⇌ Sedoheptulose 1-phosphate + ADP + H+ | cytosol | 2.7.1.3 | SAG0101_RS115200 | -
PPM: Phosphopentomutase | alpha-D-Ribose 1-phosphate ⇌ alpha-D-Ribose 5-phosphate | cytosol | 5.4.2.-, 5.4.2.2, 5.4.2.7 | SAG0101_RS120620 or WP_000077187.1_A or SAG0101_RS111335 or WP_000077187.1_B or SAG0101_RS116340 or WP_017646961.1_A or WP_017646961.1_B or SAG0101_RS113680 | -
PRPPS: Phosphoribosylpyrophosphate Synthetase | ATP + alpha-D-Ribose 5-phosphate ⇌ AMP + H+ + 5-Phospho-alpha-D-ribose 1-diphosphate | cytosol | 2.7.6.1 | SAG0101_RS112345 or SAG0101_RS115920 | -
RPI: Ribose-5-Phosphate Isomerase | alpha-D-Ribose 5-phosphate ⇌ D-ribulose 5-phosphate(2-) | cytosol | 5.3.1.6 | 1105232.3.80_39.peg | -
RPE: Ribulose 5-Phosphate 3-Epimerase | D-ribulose 5-phosphate(2-) ⇌ D-xylulose 5-phosphate(2-) | cytosol | 5.1.3.1 | (SAG0101_RS112790 or rpe) or (QOR44_RS05985 or SAG0101_RS120535) | -
XU5PG3PL: D-Xylulose 5-phosphate D-glyceraldehyde-3-phosphate-lyase | phosphate + D-xylulose 5-phosphate(2-) → Acetyl phosphate + Glyceraldehyde 3-phosphate + H2O | cytosol | 4.1.2.22 | SAG0101_RS112900 or QOR44_RS08760 | -
RBK: Ribokinase | ATP + D-ribose → ADP + H+ + alpha-D-Ribose 5-phosphate | cytosol | 2.7.1.15 | rbsK or SAG0101_RS111120 | -
RBK_D: D-Ribulokinase | ATP + D-ribulose → ADP + H+ + D-ribulose 5-phosphate(2-) | cytosol | 2.7.1.47 | SAG0101_RS114805 or thiM | -
XYLK: Xylulokinase | ATP + D-xylulose → ADP + H+ + D-xylulose 5-phosphate(2-) | cytosol | 2.7.1.17 | SAG0101_RS112920 | -